One subsystem of R_reduced_model_CF_ZeLa_P4_Bio145 (LewisLabUCSD/iCHO3K), a genome-scale metabolic model of an organism or community that the file does not name: 12 reactions and 26 genes.

1. 1-acylglycerol-3-phosphate O-acyltransferase 1
   rtotal2coa c + lysophosphatidic acid => CoA + phosphatidate(2-)  (cytosol)
   Genes: Agpat1 or Agpat2 or Agpat3 or Agpat4 or Agpat5 or Gpat4

2. phosphatidic acid phosphatase
   h2o + phosphatidate(2-) => phosphate + Diacylglycerol  (cytosol)
   Genes: Plpp3 or Plpp1 or Plpp2 or Plpp5

3. diacylglycerol acyltransferase
   Diacylglycerol + rtotal3coa c => CoA + triglyceride  (cytosol)
   Genes: Dgat2 or Dgat1

4. Triacylglycerol Lipase
   h2o + triglyceride => H+ + Diacylglycerol + r total 3 position  (cytosol)
   Genes: Lpl or Pnpla3 or Pnpla2

5. lipase
   h2o + Diacylglycerol => H+ + monoacylglycerol 2 + rtotal c  (cytosol)
   Genes: Lipe

6. Acylglycerol Lipase
   h2o + monoacylglycerol 2 => H+ + glycerol + r total 2 position  (cytosol)
   Genes: Lipe

7. Glyceraldehyde oxidoreductase (NADP)
   NADP+ + glycerol <=> H+ + NADPH + d-glyceraldehyde  (cytosol)
   Genes: Akr1a1 or Akr1b1 or Akr1b8

8. monoacylglycerol acyltransferase
   rtotalcoa c + monoacylglycerol 2 => CoA + Diacylglycerol  (cytosol)
   Genes: Mogat1 or Mogat2 or Mogat3

9. dihydroxyacetone phosphate acyltransferase
   dihydroxyacetone phosphate + rtotalcoa c => CoA + Dihydroxyacetone phosphate acyl ester  (cytosol)
   Genes: Gnpat

10. dihydroxyacetone phosphate acyltransferase
   dihydroxyacetone phosphate + rtotalcoa => CoA + Dihydroxyacetone phosphate acyl ester  (peroxisome)
   Genes: Gnpat

11. phospholipase
   h2o + phosphatidylglycerol(1-) => H+ + r total 2 position + 1 acyl phosphoglycerol  (extracellular space)
   Genes: Pla2g3 or LOC100768312 or Plb1

12. Triacylglycerol Lipase, extracellular
   h2o + triglyceride => H+ + Diacylglycerol + r total 3 position  (extracellular space)
   Genes: Lpl or Lipe

Genes: Akr1a1, Akr1b1, Akr1b8, Agpat1, Agpat2, Agpat3, Agpat4, Agpat5, Gpat4, Dgat2, Dgat1, Gnpat, Lpl, Pnpla3, Pnpla2, Lipe, Pla2g3, LOC100768312, Plb1, Mogat1, Mogat2, Mogat3, Plpp3, Plpp1, Plpp2, Plpp5

Subsystem: GLYCEROLIPID METABOLISM